Butanoate metabolism - Bordetella pertussis CS
KEGG pathway bpc00650
Organism: Bordetella pertussis CS (Prokaryotes > Bacteria > Betaproteobacteria > Bordetella)
Projected from a reference pathway through KEGG orthologs, so not all of it need apply to this organism.
Class: Metabolism > Carbohydrate metabolism

GABA (gamma-Aminobutyrate) shunt (module M00027, partly present):
1. L-Glutamate => 4-Aminobutanoate. Reaction R00261. No gene is listed for this step.
2. 4-Aminobutanoate <=> Succinate semialdehyde. 4-Aminobutanoate + 2-Oxoglutarate <=> Succinate semialdehyde + L-Glutamate (R01648, EC 2.6.1.19). Catalysed by 4-aminobutyrate aminotransferase: goaG (BPTD_1947); 4-aminobutyrate aminotransferase / (S)-3-amino-2-methylpropionate transaminase / 5-aminovalerate transaminase: BPTD_2257. Alternatively: 4-Aminobutanoate + Pyruvate <=> Succinate semialdehyde + L-Alanine (R10178, EC 2.6.1.96). Catalysed by 4-aminobutyrate---pyruvate transaminase: BPTD_2264.
3. Succinate semialdehyde => Succinate. Succinate semialdehyde + NAD+ + H2O <=> Succinate + NADH + H+ (R00713, EC 1.2.1.16). Catalysed by succinate-semialdehyde dehydrogenase / glutarate-semialdehyde dehydrogenase: gabD (BPTD_0759), gabD (BPTD_0915), gabD (BPTD_1946), BPTD_3570. Alternatively: Succinate semialdehyde + NADP+ + H2O <=> Succinate + NADPH + H+ (R00714, EC 1.2.1.16, 1.2.1.79). Catalysed by succinate-semialdehyde dehydrogenase / glutarate-semialdehyde dehydrogenase: gabD, BPTD_3570.

Ketone body biosynthesis, acetyl-CoA => acetoacetate/3-hydroxybutyrate/acetone (module M00088, partly present):
1. Acetyl-CoA <=> Acetoacetyl-CoA. 2 Acetyl-CoA <=> CoA + Acetoacetyl-CoA (R00238, EC 2.3.1.16, 2.3.1.9). Catalysed by acetyl-CoA C-acetyltransferase: BPTD_0327, BPTD_0437, BPTD_0486, BPTD_2027, BPTD_2066, BPTD_2517, BPTD_0675.
2. Acetoacetyl-CoA + Acetyl-CoA => (S)-3-Hydroxy-3-methylglutaryl-CoA. Reaction R01978. No gene is listed for this step.
3. (S)-3-Hydroxy-3-methylglutaryl-CoA => Acetoacetate + Acetyl-CoA. (S)-3-Hydroxy-3-methylglutaryl-CoA <=> Acetyl-CoA + Acetoacetate (R01360, EC 4.1.3.4). Catalysed by hydroxymethylglutaryl-CoA lyase: hmgcL (BPTD_0565), BPTD_3640.
4. Acetoacetate <=> (R)-3-Hydroxybutanoate. (R)-3-Hydroxybutanoate + NAD+ <=> Acetoacetate + NADH + H+ (R01361, EC 1.1.1.30). Catalysed by 3-hydroxybutyrate dehydrogenase: BPTD_0300, BPTD_2412.
5. From the product of step 3: Acetoacetate => Acetone. Reaction R01366. No gene is listed for this step.

Further reactions:
Acetoacetate <=> Acetoacetyl-CoA. Succinyl-CoA + Acetoacetate <=> Succinate + Acetoacetyl-CoA (R00410, EC 2.8.3.5). Catalysed by 3-oxoacid CoA-transferase subunit B: BPTD_2357.
Succinate <=> Fumarate. Quinone + Succinate <=> Hydroquinone + Fumarate (R02164, EC 1.3.5.1). Catalysed by succinate dehydrogenase flavoprotein subunit: sdhA (BPTD_2319); succinate dehydrogenase iron-sulfur subunit: sdhB (BPTD_2318); succinate dehydrogenase cytochrome b subunit: sdhC (BPTD_2321); succinate dehydrogenase membrane anchor subunit: sdhD (BPTD_2320).
(R)-Malate <=> Pyruvate. (R)-Malate + NAD+ <=> Pyruvate + CO2 + NADH + H+ (R00215, EC 1.1.1.83). Catalysed by tartrate dehydrogenase/decarboxylase / D-malate dehydrogenase: BPTD_2250.
Pyruvate => (S)-2-Acetolactate. (S)-2-Acetolactate + CO2 <=> 2 Pyruvate (R00226, EC 2.2.1.6). Catalysed by acetolactate synthase I/II/III large subunit: BPTD_0466, BPTD_0774, ilvB (BPTD_0785), ilvI (BPTD_0789), BPTD_0857, BPTD_1517, ilvG (BPTD_1520), ilvG (BPTD_1836), BPTD_3405; acetolactate synthase I/III small subunit: ilvH (BPTD_0790).
Crotonoyl-CoA <=> (S)-3-Hydroxybutanoyl-CoA. (S)-3-Hydroxybutanoyl-CoA <=> Crotonoyl-CoA + H2O (R03026, EC 4.2.1.150, 4.2.1.17). Catalysed by enoyl-CoA hydratase: BPTD_3236; short-chain-enoyl-CoA hydratase: BPTD_0544, BPTD_0634, BPTD_0669, BPTD_2510, BPTD_3651.
(S)-3-Hydroxybutanoyl-CoA <=> Acetoacetyl-CoA. (S)-3-Hydroxybutanoyl-CoA + NAD+ <=> Acetoacetyl-CoA + NADH + H+ (R01975, EC 1.1.1.35). Catalysed by 3-hydroxyacyl-CoA dehydrogenase: BPTD_0676.
(S)-3-Hydroxybutanoyl-CoA <=> Acetoacetyl-CoA. (S)-3-Hydroxybutanoyl-CoA + NADP+ <=> Acetoacetyl-CoA + NADPH + H+ (R01976, EC 1.1.1.157). Catalysed by 3-hydroxybutyryl-CoA dehydrogenase: BPTD_0215.
(R)-3-Hydroxybutanoyl-CoA <=> Acetoacetyl-CoA. (R)-3-Hydroxybutanoyl-CoA + NADP+ <=> Acetoacetyl-CoA + NADPH + H+ (R01977, EC 1.1.1.36). Catalysed by acetoacetyl-CoA reductase: fabG (BPTD_1142).
(R)-3-Hydroxybutanoyl-CoA <=> Crotonoyl-CoA. (R)-3-Hydroxybutanoyl-CoA <=> Crotonoyl-CoA + H2O (R03027, EC 4.2.1.55). Catalysed by 3-hydroxybutyryl-CoA dehydratase: BPTD_2515.
(R)-3-Hydroxybutanoyl-CoA <=> Poly-beta-hydroxybutyrate. n (R)-3-Hydroxybutanoyl-CoA <=> Poly-beta-hydroxybutyrate + n CoA (R04254, EC 2.3.1.304). Catalysed by poly[(R)-3-hydroxyalkanoate] polymerase subunit PhaC: phbC (BPTD_1141).
Poly-beta-hydroxybutyrate <=> (R)-3-((R)-3-Hydroxybutanoyloxy)butanoate. Poly-beta-hydroxybutyrate + H2O <=> Poly[(R)-3-hydroxybutanoate]x + (R)-3-((R)-3-Hydroxybutanoyloxy)butanoate (R05118, EC 3.1.1.75). Catalysed by poly(3-hydroxybutyrate) depolymerase: BPTD_3527.
Maleic acid <=> Fumarate (R01087, EC 5.2.1.1). Catalysed by maleate isomerase: maiA (BPTD_0588), maiA (BPTD_1927), BPTD_3448.
Succinyl-CoA <=> Succinate. Succinyl-CoA + Acetate <=> Acetyl-CoA + Succinate (R10343, EC 2.8.3.18). Catalysed by succinyl-CoA:acetate CoA-transferase: BPTD_2002.
